Glyoxylate Metabolism in an organism or community that the file does not name
Subsystem of iBWG_1329 (pascalaldo/bigg_models_data), a genome-scale metabolic model of an organism or community that the file does not name. It holds 4 reactions and 4 genes.
The model file names no subsystems; reactions are grouped by the subsystem or pathway that their identifiers have in BiGG, VMH, KEGG or MetaCyc, so a group may be only a fragment of its pathway.

- 2 Glyoxylate + H+ => 2-Hydroxy-3-oxopropanoate + CO2 in the cytosol. glyoxalate carboligase (EC 4.1.1.47), encoded by BWG_0384.
- ATP + (R)-Glycerate => 3-Phospho-D-glycerate + ADP + H+ in the cytosol. glycerate kinase (EC 2.7.1.31), encoded by BWG_0390.
- Glyoxylate + H+ + NADH => Glycolate + NAD+ in the cytosol. Glycolate dehydrogenase (NAD) (EC 1.1.1.26, 1.1.1.29, 1.1.1.79), encoded by BWG_3241 or BWG_0882.
- Glyoxylate + H+ + NADPH => Glycolate + NADP+ in the cytosol. Glycolate dehydrogenase (NADP) (EC 1.1.1.79), encoded by BWG_0882 or BWG_3241.

Genes: BWG_0384, BWG_0390, BWG_3241, BWG_0882